Model Exported from COBRA Toolbox (emilpaulitz/PCM): Strigol biosynthesis
Organism: an organism or community that the file does not name
8 reactions and 4 genes.

reaction | equation | compartment | EC | gene rule | PMID
R10282: beta-carotene 9-cis-all-trans isomerase | beta-Carotene <=> 9-cis-beta-Carotene | chloroplast | 5.2.1.14 | AT1G03055 | -
R10557: 9-cis-beta-carotene:O2 oxidoreductase (9',10'-cleaving) | O2, oxygen + 9-cis-beta-Carotene <=> 9-cis-10'-Apo-beta-carotenal + beta-Ionone | chloroplast | 1.13.11.68 | AT2G44990 | -
R10558: 9-cis-10'-apo-beta-carotenal:O2 oxidoreductase (14,15-cleaving, carlactone-forming) | 2 O2, oxygen + 9-cis-10'-Apo-beta-carotenal <=> Carlactone + (2E,4E,6E)-7-Hydroxy-4-methylhepta-2,4,6-trienal | chloroplast | 1.13.11.69 | AT4G32810 | -
R13560 | Carlactone <=> (11R)-Carlactonoic acid | chloroplast | 1.14.-.- | AT2G26170 | -
R13563 | (11R)-Carlactonoic acid <=> 5-Deoxystrigol | chloroplast | - | AT1G03055 | -
R08990 | 5-Deoxystrigol <=> Strigol | chloroplast | 1.14.13.- | AT1G03055 | -
Tr_strigol: Strigol transporter | Strigol [chloroplast] => Strigol [cytosol] | several | - | - | -
Boundary reactions, chloroplast, leaves the system: (2E,4E,6E)-7-Hydroxy-4-methylhepta-2,4,6-trienal.

Genes: AT1G03055, AT2G44990, AT4G32810, AT2G26170